One subsystem of AGORA2 Salmonella enterica subsp enterica serovar Newport str Levine 1, a genome-scale metabolic model of Salmonella enterica subsp enterica serovar Newport str Levine 1, version 2.01: 19 reactions and 30 genes.

1. L-aspartate oxidase, EC 1.4.3.16
   L-aspartate + H2O + O2 -> Hydrogen peroxide + Ammonium + Oxaloacetate  (cytosol)
   Genes: WP_000989186.1 or SEENLE01_RS05960
   MetaNetX MNXR81763

2. L-aspartate oxidase, EC 1.4.3.16
   L-aspartate + Fumarate -> H+ + Iminoaspartate + Succinate  (cytosol)

3. quinolinate synthase, EC 4.1.99.-
   Dihydroxyacetone phosphate + Iminoaspartate -> 2 H2O + phosphate + quinolinate(2-)  (cytosol)
   Genes: 930778.3.18.peg
   MetaNetX MNXR84092

4. Nicotinate-Nucleotide Diphosphorylase (Carboxylating), EC 2.4.2.19
   2 H+ + 5-Phospho-alpha-D-ribose 1-diphosphate + quinolinate(2-) -> CO2 + Nicotinate D-ribonucleotide + Diphosphate  (cytosol)
   Genes: 930778.3.2434.peg
   Rhea 12736; KEGG R03348; MetaNetX MNXR101980

5. Nicotinate-Nucleotide Adenylyltransferase, EC 2.7.7.1, 2.7.7.18
   ATP + H+ + Nicotinate D-ribonucleotide -> Deamino-NAD+ + Diphosphate  (cytosol)
   Genes: 930778.3.4178.peg
   Rhea 22863; KEGG R03005; MetaNetX MNXR101978

6. NAD synthase (nh3), EC 6.3.1.5, 6.3.5.1
   ATP + Deamino-NAD+ + Ammonium -> AMP + H+ + NAD+ + Diphosphate  (cytosol)
   Genes: 930778.3.1462.peg
   Rhea 21191; KEGG R00189; MetaNetX MNXR101897

7. NAD Synthase (Glutamine-Hydrolysing), EC 6.3.5.1
   ATP + Deamino-NAD+ + L-glutamine + H2O -> AMP + L-glutamate + H+ + NAD+ + Diphosphate  (cytosol)
   Genes: WP_000970048.1
   Rhea 24387; KEGG R00257; MetaNetX MNXR97678

8. Nicotinate-nucleotide dimethylbenzimidazole phosphoribosyltransferase, EC 2.4.2.21
   5,6-Dimethylbenzimidazole + Nicotinate D-ribonucleotide -> N1-(5-Phospho-alpha-D-ribosyl)-5,6-dimethylbenzimidazole + H+ + Nicotinate  (cytosol)
   Genes: SEENLE01_RS09310 or WP_001193983.1
   MetaNetX MNXR3837

9. NAPRTase, EC 2.4.2.11
   H+ + Nicotinate + 5-Phospho-alpha-D-ribose 1-diphosphate -> Nicotinate D-ribonucleotide + Diphosphate  (cytosol)
   Genes: WP_000191404.1 or SEENLE01_RS15180
   MetaNetX MNXR101910

10. Nicotinate D-Ribonucleotide Phosphohydrolase, EC 3.1.3.-, 3.1.3.5
   H2O + Nicotinate D-ribonucleotide -> Nicotinate D-ribonucleoside + phosphate  (cytosol)
   Genes: SEENLE01_RS20445 or SEENLE01_RS23170 or SEENLE01_RS17970
   Rhea 30938; KEGG R03346; MetaNetX MNXR102027

11. nucleotide phosphatase, EC 2.4.2.1
   H+ + Nicotinate + alpha-D-Ribose 1-phosphate <-> Nicotinate D-ribonucleoside + phosphate  (cytosol)
   Genes: SEENLE01_RS20775 or (WP_001119750.1 or WP_000224864.1)
   MetaNetX MNXR3856

12. L-aspartate oxidase, EC 1.4.3.16
   L-aspartate + O2 -> Hydrogen peroxide + H+ + Iminoaspartate  (cytosol)
   Genes: 930778.3.1299.peg
   MetaNetX MNXR81767

13. NAD Kinase, EC 2.7.1.23
   ATP + NAD+ -> ADP + H+ + NADP+  (cytosol)
   Genes: SEENLE01_RS05745 or SEENLE01_RS05750
   Rhea 18632; KEGG R00104; MetaNetX MNXR101882

14. NAD kinase (dTTP), EC 2.7.1.23
   dTTP + NAD+ -> dTDP + H+ + NADP+  (cytosol)
   Genes: SEENLE01_RS05750 or SEENLE01_RS05745
   MetaNetX MNXR94325

15. nicotinamide-nucleotide adenylyltransferase, EC 2.7.7.1, 2.7.7.18
   ATP + H+ + NMN -> NAD+ + Diphosphate  (cytosol)
   Genes: SEENLE01_RS20720 or WP_000605946.1 or SEENLE01_RS16895
   Rhea 21363; KEGG R00137; MetaNetX MNXR95841

16. NMN phosphatase, EC 3.1.3.2
   ADP + H+ + NMN -> ATP + N-Ribosylnicotinamide  (cytosol)
   Genes: SEENLE01_RS20720 or SEENLE01_RS20385
   MetaNetX MNXR4644

17. Purine-Nucleoside Phosphorylase, EC 2.4.2.-, 2.4.2.1
   phosphate + N-Ribosylnicotinamide <-> H+ + Nicotinamide + alpha-D-Ribose 1-phosphate  (cytosol)
   Genes: SEENLE01_RS20775 or (WP_001119750.1 or WP_000224864.1)
   KEGG R02294; MetaNetX MNXR103048

18. nicotinamidase, EC 3.5.1.19
   H2O + Nicotinamide -> Nicotinate + Ammonium  (cytosol)
   Genes: SEENLE01_RS13230
   MetaNetX MNXR83458

19. NAD(P) transhydrogenase (B-specific), EC 1.6.1.1
   NAD+ + NADPH <-> NADH + NADP+  (cytosol)
   Genes: (SEENLE01_RS23065 or WP_001120791.1) or SEENLE01_RS12265 or (SEENLE01_RS12260 or WP_000014056.1)
   MetaNetX MNXR3771

Subsystem: NAD metabolism